# Cardiolipin Biosynthesis CL(10:0/10:0/19:0/a-21:0) (SMP0175537, PW177229)

Organism: Homo sapiens
Category: Metabolic

## Summary
Cardiolipin (CL) is an important component of the inner mitochondrial membrane where it constitutes about 20% of the total lipid composition. It is essential for the optimal function of numerous enzymes that are involved in mitochondrial energy metabolism (Wikipedia). Cardiolipin biosynthesis occurs mainly in the mitochondria, but there also exists an alternative synthesis route for CDP-diacylglycerol that takes place in the endoplasmic reticulum. This second route may supplement this pathway. All membrane-localized enzymes are coloured dark green in the image. First, dihydroxyacetone phosphate (or glycerone phosphate) from glycolysis is used by the cytosolic enzyme glycerol-3-phosphate dehydrogenase [NAD(+)] to synthesize sn-glycerol 3-phosphate. Second, the mitochondrial outer membrane enzyme glycerol-3-phosphate acyltransferase esterifies an acyl-group to the sn-1 position of sn-glycerol 3-phosphate to form 1-acyl-sn-glycerol 3-phosphate (lysophosphatidic acid or LPA). Third, the enzyme 1-acyl-sn-glycerol-3-phosphate acyltransferase converts LPA into phosphatidic acid (PA or 1,2-diacyl-sn-glycerol 3-phosphate) by esterifying an acyl-group to the sn-2 position of the glycerol backbone. PA is then transferred to the inner mitochondrial membrane to continue cardiolipin synthesis. Fourth, magnesium-dependent phosphatidate cytidylyltransferase catalyzes the conversion of PA into CDP-diacylglycerol. Fifth, CDP-diacylglycerol--glycerol-3-phosphate 3-phosphatidyltransferase synthesizes phosphatidylglycerophosphate (PGP). Sixth, phosphatidylglycerophosphatase and protein-tyrosine phosphatase dephosphorylates PGP to form phosphatidylglycerol (PG). Last, cardiolipin synthase catalyzes the synthesis of cardiolipin by transferring a phosphatidyl group from a second CDP-diacylglycerol to PG. It requires a divalent metal cation cofactor.

## References
PMID 16678169, PMID 21173190, PMID 22409430, PMID 18238778, PMID 24549054, PMID 7772607, PMID 14702039, PMID 17974005